One subsystem of 1033741.6 (emmamglass/ProbioticsAndWomensHealth), a genome-scale metabolic model of Microvirga massiliensis: 6 reactions and 19 genes.
The model file names no subsystems; reactions are grouped by the subsystem or pathway that their identifiers have in BiGG, VMH, KEGG or MetaCyc, so a group may be only a fragment of its pathway.
The model names genes by KEGG entries, such as mico:GDR74_00645. These are probably homologs, not this organism's own genes.

reaction | equation | compartment | EC | gene rule | PMID
Alcohol:Nad+ Oxidoreductase | (2-Naphthyl)methanol + NAD <-> 2-Naphthaldehyde + NADH + H+ | cytosol | 1.1.1.1 | mico:GDR74_00645 or avi:Avi_2036 or hma:pNG7103 or rpe:RPE_2019 or bac:BamMC406_6148 or miv:C4E04_19330 or scl:sce0475 or gtm:GT3921_15795 or bpe:BP0777 or hyt:HXX25_12685 or pact:CA264_20025 or bxe:Bxe_C1266 or esi:Exig_1536 or rle:pRL100135 or xom:XOO1325 or sli:Slin_4200 or bmd:BMD_3612 | -
1-Hydroxymethylnaphthalene:Nad+ Oxidoreductase | 1-Naphthalenemethanol + NAD <-> 1-Naphthaldehyde + NADH + H+ | cytosol | 1.1.1.1 | mico:GDR74_00645 or avi:Avi_2036 or hma:pNG7103 or rpe:RPE_2019 or bac:BamMC406_6148 or miv:C4E04_19330 or scl:sce0475 or gtm:GT3921_15795 or bpe:BP0777 or hyt:HXX25_12685 or pact:CA264_20025 or bxe:Bxe_C1266 or esi:Exig_1536 or rle:pRL100135 or xom:XOO1325 or sli:Slin_4200 or bmd:BMD_3612 | -
Salicylate,Nadh:Oxygen Oxidoreductase (1-Hydroxylating,Decarboxylating) | m-Cresotic acid + NADH + O2 + 2 H+ -> H2O + NAD + CO2 + 4-Methylcatechol | cytosol | 1.14.13.1 | mico:GDR74_11855 | -
Salicylate,Nadh:Oxygen Oxidoreductase (1-Hydroxylating,Decarboxylating) | 3-Methylsalicylate + NADH + O2 + 2 H+ -> 3-Methylcatechol + H2O + NAD + CO2 | cytosol | 1.14.13.1 | mico:GDR74_11855 | -
Salicylate,Nadh:Oxygen Oxidoreductase (1-Hydroxylating,Decarboxylating) | 4-Hydroxymethylsalicylate + NADH + O2 + 2 H+ -> 4-Hydroxymethylcatechol + H2O + NAD + CO2 | cytosol | 1.14.13.1 | mico:GDR74_11855 | -
2-hydroxy-2H-chromene-2-carboxylate-(3E)-4-(2-hydroxyphenyl)-2-oxobut-3-enoate isomerase | trans-O-Hydroxybenzylidenepyruvate -> 2-Hydroxychromene-2-carboxylate | cytosol | 5.3.99.-, 5.99.1.4 | cna:AB433_10405 | -

Subsystem: Naphthalene degradation